One subsystem of KBase model GCF_000013125.1, a genome-scale metabolic model of Anaplasma phagocytophilum str. HZ: 13 reactions and 7 genes.
The model file names no subsystems; reactions are grouped by the subsystem or pathway that their identifiers have in BiGG, VMH, KEGG or MetaCyc, so a group may be only a fragment of its pathway.

- 4-Hydroxybenzoate + Solanesyl diphosphate <-> PPi + H+ + Nonaprenyl-4-hydroxybenzoate in the cytosol. solanesyl-diphosphate:4-hydroxybenzoate nonaprenyltransferase (EC 2.5.1.39), encoded by APH_RS01365. KEGG R07273.
- 2-Oxoglutarate + L-Tyrosine <-> L-Glutamate + p-hydroxyphenylpyruvate in the cytosol. L-Tyrosine:2-oxoglutarate aminotransferase (EC 2.6.1.1, 2.6.1.5, 2.6.1.57), encoded by APH_RS02765. KEGG R00734.
- 4-Hydroxybenzoate + Farnesylfarnesylgeraniol -> PPi + H+ + 3-Octaprenyl-4-hydroxybenzoate in the cytosol. all-trans-octaprenyl-diphosphate:4-hydroxybenzoate 3-octaprenyltransferase (EC 2.5.1.-, 2.5.1.39), encoded by APH_RS01365. KEGG R05615.
- H+ + 3-Octaprenyl-4-hydroxybenzoate -> CO2 + 2-Octaprenylphenol in the cytosol. 3-octaprenyl-4-hydroxybenzoate carboxy-lyase (EC 4.1.1.-), encoded by APH_RS05535 or APH_RS03085. KEGG R04986.
- NADPH + O2 + H+ + 2-Octaprenylphenol -> H2O + NADP + 2-Octaprenyl-6-hydroxyphenol in the cytosol. rxn03394 (EC 1.14.13.-), encoded by APH_RS03895. KEGG R04987.
- S-Adenosyl-L-methionine + 2-Octaprenyl-6-hydroxyphenol <-> S-Adenosyl-homocysteine + H+ + 2-Octaprenyl-6-methoxyphenol in the cytosol. S-adenosyl-L-methionine:3-(all-trans-octaprenyl)benzene-1,2-diol 2-O-methyltransferase (EC 2.1.1.222), encoded by APH_RS02535. KEGG R04988.
- S-Adenosyl-L-methionine + 2-Octaprenyl-3-methyl-5-hydroxy-6-methoxy-1,4-benzoquinone <-> S-Adenosyl-homocysteine + H+ + Ubiquinone-8 in the cytosol. 3-demethylubiquinone-9 3-o-methyltransferase (EC 2.1.1.64), encoded by APH_RS02535. KEGG R05614.
- S-Adenosyl-L-methionine + 2-Octaprenyl-6-methoxy-1,4-benzoquinone -> S-Adenosyl-homocysteine + H+ + 2-Octaprenyl-3-methyl-6-methoxy-1,4-benzoquinone in the cytosol. rxn03397_c0 (EC 2.1.1.201), no gene assigned. KEGG R04990.
- NADPH + O2 + H+ + 2-Octaprenyl-3-methyl-6-methoxy-1,4-benzoquinone -> H2O + NADP + 2-Octaprenyl-3-methyl-5-hydroxy-6-methoxy-1,4-benzoquinone in the cytosol. 2-Octaprenyl-3-methyl-6-methoxy-1,4-benzoquinone ,NADPH2:oxygen oxidoreductase (EC 1.14.13.-), encoded by APH_RS03605. KEGG R06146.
- SHCHC -> H2O + Succinylbenzoate in the cytosol. (1R,6R)-6-hydroxy-2-succinylcyclohexa-2,4-diene-1-carboxylate hydrolyase (2-succinylbenzoate-forming) (EC 4.2.1.113), no gene assigned. KEGG R04031.
- ATP + CoA + Succinylbenzoate -> PPi + AMP + H+ + Succinylbenzoyl-CoA in the cytosol. O-Succinylbenzoate:CoA ligase (AMP-forming) (EC 6.2.1.26), no gene assigned. KEGG R04030.
- Succinylbenzoyl-CoA -> CoA + 1-4-Dihydroxy-2-naphthoate in the cytosol. O-Succinylbenzoyl-CoA 1,4-dihydroxy-2-naphthoate-lyase (EC 4.1.3.36), no gene assigned. KEGG R04150.
- Chorismate -> Isochorismate in the cytosol. Chorismate hydroxymutase (EC 5.4.4.2, 5.4.99.6), no gene assigned. KEGG R01717.

Genes: APH_RS02535, APH_RS01365, APH_RS02765, APH_RS03605, APH_RS05535, APH_RS03085, APH_RS03895

Subsystem: Ubiquinone and other terpenoid-quinone biosynthesis